NAD metabolism in Faecalibacterium prausnitzii SL3/3
Subsystem of AGORA 1.03 Faecalibacterium prausnitzii SL3/3, a genome-scale metabolic model of Faecalibacterium prausnitzii SL3/3. It holds 15 reactions and 16 genes.

1. L-aspartate oxidase (ASPO2), EC 1.4.1.21
   L-aspartate(1-) + NAD+ -> 2 H+ + Iminoaspartate + NADH  (cytosol)
   Genes: g.2830.peg.1971

2. L-aspartate:nad[c]P+ oxidoreductase (deaminating) (L_ASPR)
   L-aspartate(1-) + NADP+ -> 2 H+ + Iminoaspartate + NADPH  (cytosol)
   Genes: g.2830.peg.1971

3. NAD Kinase (NADK), EC 2.7.1.23
   ATP + NAD+ -> ADP + H+ + NADP+  (cytosol)
   Genes: g.2830.peg.2217

4. NAD kinase (dTTP) (NADK2), EC 2.7.1.23
   dTTP + NAD+ -> dTDP + H+ + NADP+  (cytosol)
   Genes: g.2830.peg.2217

5. nicotinamide-nucleotide adenylyltransferase (NMNAT), EC 2.7.7.1, 2.7.7.18
   ATP + H+ + NMN -> NAD+ + Diphosphate  (cytosol)
   Genes: g.2830.peg.2335

6. NMN phosphatase (NMNPH)
   ADP + H+ + NMN -> ATP + N-Ribosylnicotinamide  (cytosol)
   Genes: g.2830.peg.1727

7. Purine-Nucleoside Phosphorylase (PNP), EC 2.4.2, 2.4.2.1
   phosphate + N-Ribosylnicotinamide <-> H+ + Nicotinamide + alpha-D-Ribose 1-phosphate  (cytosol)
   Genes: g.2830.peg.2523 or g.2830.peg.2319 or g.2830.peg.1466

8. nucleotide phosphatase (NP1_r), EC 2.4.2.1
   H+ + Nicotinate + alpha-D-Ribose 1-phosphate <-> Nicotinate D-ribonucleoside + phosphate  (cytosol)
   Genes: g.2830.peg.2523 or g.2830.peg.2319 or g.2830.peg.1466

9. Nicotinate-Nucleotide Diphosphorylase (Carboxylating) (NNDPR), EC 2.4.2.19
   2 H+ + 5-Phospho-alpha-D-ribose 1-diphosphate + quinolinate(2-) -> CO2 + Nicotinate D-ribonucleotide + Diphosphate  (cytosol)
   Genes: g.2830.peg.159

10. Nicotinate-Nucleotide Adenylyltransferase (NNATr), EC 2.7.7.1, 2.7.7.18
   ATP + H+ + Nicotinate D-ribonucleotide -> Deamino-NAD+ + Diphosphate  (cytosol)
   Genes: 657322.3.peg.70

11. NAD synthase (nh3) (NADS1), EC 6.3.1.5, 6.3.5.1
   ATP + Deamino-NAD+ + Ammonium -> AMP + H+ + NAD+ + Diphosphate  (cytosol)
   Genes: 657322.3.peg.1991

12. NAD Synthase (Glutamine-Hydrolysing) (NADS2), EC 6.3.5.1
   ATP + Deamino-NAD+ + L-glutamine + H2O -> AMP + L-glutamate(1-) + H+ + NAD+ + Diphosphate  (cytosol)
   Genes: g.2830.peg.1259

13. Nicotinate-nucleotide dimethylbenzimidazole phosphoribosyltransferase (NNDMBRT), EC 2.4.2.21
   5,6-Dimethylbenzimidazole + Nicotinate D-ribonucleotide -> N1-(5-Phospho-alpha-D-ribosyl)-5,6-dimethylbenzimidazole + H+ + Nicotinate  (cytosol)
   Genes: g.2830.peg.1856

14. NAPRTase (NAPRT), EC 2.4.2.11
   H+ + Nicotinate + 5-Phospho-alpha-D-ribose 1-diphosphate -> Nicotinate D-ribonucleotide + Diphosphate  (cytosol)
   Genes: g.2830.peg.1756

15. Nicotinate D-Ribonucleotide Phosphohydrolase (NT5C), EC 3.1.3.-, 3.1.3.5
   H2O + Nicotinate D-ribonucleotide -> Nicotinate D-ribonucleoside + phosphate  (cytosol)
   Genes: g.2830.peg.2424 or g.2830.peg.221 or g.2830.peg.1921